Valine, leucine and isoleucine biosynthesis in Simiduia agarivorans SA1 = DSM 21679
Subsystem of KBase model GCF_000305785.2, a genome-scale metabolic model of Simiduia agarivorans SA1 = DSM 21679. It holds 10 reactions and 8 genes.
The model file names no subsystems; reactions are grouped by the subsystem or pathway that their identifiers have in BiGG, VMH, KEGG or MetaCyc, so a group may be only a fragment of its pathway.

1. (S)-2-Aceto-2-hydroxybutanoate:NADP+ oxidoreductase (isomerizing) (rxn03436_c0), EC 1.1.1.86, 5.4.99.3
   2-Aceto-2-hydroxybutanoate ⇌ (R)-3-Hydroxy-3-methyl-2-oxopentanoate  (cytosol)
   Genes: M5M_RS17365

2. (R)-2,3-Dihydroxy-3-methylpentanoate:NADP+ oxidoreductase (isomerizing) (rxn03435_c0), EC 1.1.1.86
   NADP + 2,3-Dihydroxy-3-methylvalerate ⇌ NADPH + H+ + (R)-3-Hydroxy-3-methyl-2-oxopentanoate  (cytosol)
   Genes: M5M_RS17365

3. L-Valine:pyruvate aminotransferase (rxn00904_c0), EC 2.6.1.66
   Pyruvate + L-Valine ⇌ L-Alanine + 3-Methyl-2-oxobutanoate  (cytosol)
   Genes: M5M_RS05525

4. acetyl-CoA:3-methyl-2-oxobutanoate C-acetyltransferase (thioester-hydrolysing, carboxymethyl-forming) (rxn00902_c0), EC 2.3.3.13, 4.1.3.12
   H2O + Acetyl-CoA + 3-Methyl-2-oxobutanoate → CoA + H+ + 2-Isopropylmalate  (cytosol)
   Genes: M5M_RS08425

5. 2-Isopropylmalate hydro-lyase (rxn02789_c0), EC 4.2.1.33
   2-Isopropylmalate ⇌ H2O + 2-Isopropylmaleate  (cytosol)
   Genes: M5M_RS00570 or M5M_RS00565 or (M5M_RS00565 and M5M_RS00570)

6. 3-Isopropylmalate hydro-lyase (rxn02811_c0), EC 4.2.1.33
   3-Isopropylmalate ⇌ H2O + 2-Isopropylmaleate  (cytosol)
   Genes: M5M_RS00570 or M5M_RS00565 or (M5M_RS00565 and M5M_RS00570)

7. 3-Isopropylmalate:NAD+ oxidoreductase (rxn03062_c0), EC 1.1.1.85
   NAD + 3-Isopropylmalate ⇌ NADH + H+ + 2-isopropyl-3-oxosuccinate  (cytosol)
   Genes: M5M_RS00575

8. L-Isoleucine:NAD+ oxidoreductase(deaminating) (rxn01573_c0), EC 1.4.1.9
   H2O + NAD + L-Isoleucine ⇌ NADH + NH3 + H+ + 3MOP  (cytosol)
   Genes: M5M_RS18300

9. (R)-2,3-Dihydroxy-3-methylpentanoate hydro-lyase (rxn03437_c0), EC 4.2.1.9
   2,3-Dihydroxy-3-methylvalerate → H2O + 3MOP  (cytosol)
   Genes: M5M_RS13360

10. (R)-2,3-Dihydroxy-3-methylbutanoate:NADP+ oxidoreductase (isomerizing) (rxn03068_c0), EC 1.1.1.86
   NADP + 2,3-Dihydroxy-isovalerate ⇌ NADPH + H+ + 2-Oxo-3-hydroxyisovalerate  (cytosol)
   Genes: M5M_RS17365

Genes: M5M_RS08425, M5M_RS17365, M5M_RS05525, M5M_RS00570, M5M_RS00565, M5M_RS00575, M5M_RS18300, M5M_RS13360